A KEGG organism pathway
Organism: Kitasatospora purpeofusca (Prokaryotes > Bacteria > Actinomycetota > Kitasatospora)
Projected from a reference pathway through KEGG orthologs, so not all of it need apply to this organism.
Only part of this genome's gene assignments is listed here. (part 3 of 4)

Further reactions
* (1R,10aS)-1,4,10,10a-Tetrahydrophenazine-1-carboxylate <=> (10aS)-10,10a-Dihydrophenazine-1-carboxylate. (1R,10aS)-1,4,10,10a-Tetrahydrophenazine-1-carboxylate + Oxygen <=> (10aS)-10,10a-Dihydrophenazine-1-carboxylate + Hydrogen peroxide (R11491, EC 1.10.3.16). Catalysed by dihydrophenazinedicarboxylate synthase: phzG (ACFCLZ_20460).
* 5-Aminopentanoate <=> 5-Oxopentanoate. 5-Aminopentanoate + 2-Oxoglutarate <=> 5-Oxopentanoate + L-Glutamate (R02274, EC 2.6.1.48). Catalysed by 4-aminobutyrate aminotransferase / (S)-3-amino-2-methylpropionate transaminase / 5-aminovalerate transaminase: gabT (ACFCLZ_13900).
* (S)-2-Hydroxyglutarate <=> 2-Oxoglutarate. (S)-2-Hydroxyglutarate + Quinone <=> 2-Oxoglutarate + Hydroquinone (R12217, EC 1.1.5.13). Catalysed by (S)-2-hydroxyglutarate dehydrogenase: lhgO (ACFCLZ_20750).
* Precorrin 4 <=> Precorrin 5. S-Adenosyl-L-methionine + Precorrin 4 <=> S-Adenosyl-L-homocysteine + Precorrin 5 (R05181, EC 2.1.1.133). Catalysed by precorrin-4/cobalt-precorrin-4 C11-methyltransferase: cobM.
* Precorrin 5 <=> Precorrin 6X. Precorrin 6X + Acetate + S-Adenosyl-L-homocysteine <=> Precorrin 5 + S-Adenosyl-L-methionine + H2O (R05219, EC 2.1.1.152). Catalysed by precorrin-6A synthase: cobF (ACFCLZ_33875).
* Precorrin 6Y <=> Precorrin 8X. 2 S-Adenosyl-L-methionine + Precorrin 6Y <=> 2 S-Adenosyl-L-homocysteine + Precorrin 8X + CO2 (R05149, EC 2.1.1.132). Catalysed by precorrin-6B C5,15-methyltransferase / cobalt-precorrin-6B C5,C15-methyltransferase: cbiE.
* Glycine <=> L-Serine. 5,10-Methylenetetrahydrofolate + Glycine + H2O <=> Tetrahydrofolate + L-Serine (R00945, EC 2.1.2.1). Catalysed by glycine hydroxymethyltransferase: glyA (ACFCLZ_15025), ACFCLZ_31610.
* D-Glycerate <=> 2-Phospho-D-glycerate. D-Glycerate + ATP <=> 2-Phospho-D-glycerate + ADP (R08572, EC 2.7.1.165). Catalysed by glycerate 2-kinase: ACFCLZ_00905, ACFCLZ_31050.
* alpha-D-Glucose 6-phosphate <=> beta-D-Glucose 6-phosphate (R02739, EC 5.3.1.9). Catalysed by glucose-6-phosphate isomerase: pgi.
* Malonyl-[acp] methyl ester <=> 3-Ketoglutaryl-[acp] methyl ester. Malonyl-[acp] methyl ester + Malonyl-[acyl-carrier protein] <=> 3-Ketoglutaryl-[acp] methyl ester + CO2 + Acyl-carrier protein (R10115, EC 2.3.1.179). Catalysed by 3-oxoacyl-[acyl-carrier-protein] synthase II: ACFCLZ_34875.
* 3-Ketoglutaryl-[acp] methyl ester <=> 3-Hydroxyglutaryl-[acp] methyl ester. 3-Ketoglutaryl-[acp] methyl ester + NADPH + H+ <=> 3-Hydroxyglutaryl-[acp] methyl ester + NADP+ (R10116, EC 1.1.1.100). Catalysed by 3-oxoacyl-[acyl-carrier protein] reductase: ACFCLZ_27700, fabG, ACFCLZ_34055.
* Glutaryl-[acp] methyl ester <=> 3-Ketopimeloyl-[acp] methyl ester. Glutaryl-[acp] methyl ester + Malonyl-[acyl-carrier protein] <=> 3-Ketopimeloyl-[acp] methyl ester + CO2 + Acyl-carrier protein (R10119, EC 2.3.1.179). Catalysed by 3-oxoacyl-[acyl-carrier-protein] synthase II: ACFCLZ_34875.
* 3-Ketopimeloyl-[acp] methyl ester <=> 3-Hydroxypimeloyl-[acp] methyl ester. 3-Ketopimeloyl-[acp] methyl ester + NADPH + H+ <=> 3-Hydroxypimeloyl-[acp] methyl ester + NADP+ (R10120, EC 1.1.1.100). Catalysed by 3-oxoacyl-[acyl-carrier protein] reductase: ACFCLZ_27700, fabG, ACFCLZ_34055.
* GTP <=> 2,5-Diamino-6-(5-phospho-D-ribosylamino)pyrimidin-4(3H)-one. GTP + 4 H2O <=> Formate + 2,5-Diamino-6-(5-phospho-D-ribosylamino)pyrimidin-4(3H)-one + 2 Orthophosphate (R00425, EC 3.5.4.25). Catalysed by GTP cyclohydrolase II: ribA (ACFCLZ_31440).
* 5-Amino-6-(1-D-ribitylamino)uracil + L-3,4-Dihydroxybutan-2-one 4-phosphate <=> 6,7-Dimethyl-8-(D-ribityl)lumazine. 5-Amino-6-(1-D-ribitylamino)uracil + L-3,4-Dihydroxybutan-2-one 4-phosphate <=> 6,7-Dimethyl-8-(D-ribityl)lumazine + 2 H2O + Orthophosphate (R04457, EC 2.5.1.78). Catalysed by 6,7-dimethyl-8-ribityllumazine synthase: ribH (ACFCLZ_06950).
* Adenylyl-[sulfur-carrier protein] <=> Thiocarboxy-[sulfur-carrier protein]. [Enzyme]-S-sulfanylcysteine + Adenylyl-[sulfur-carrier protein] + Reduced acceptor <=> AMP + Thiocarboxy-[sulfur-carrier protein] + [Enzyme]-cysteine + Acceptor (R07461, EC 2.8.1.4). Catalysed by tRNA uracil 4-sulfurtransferase: thiI (ACFCLZ_33880).
* Aminoimidazole ribotide <=> 4-Amino-2-methyl-5-(phosphooxymethyl)pyrimidine. Aminoimidazole ribotide + S-Adenosyl-L-methionine <=> 4-Amino-2-methyl-5-(phosphooxymethyl)pyrimidine + 5'-Deoxyadenosine + L-Methionine + Formate + CO (R03472, EC 4.1.99.17). Catalysed by phosphomethylpyrimidine synthase: thiC (ACFCLZ_19710).
* 4-Amino-5-hydroxymethyl-2-methylpyrimidine diphosphate + 2-(2-Carboxy-4-methylthiazol-5-yl)ethyl phosphate <=> Thiamin monophosphate. 4-Amino-5-hydroxymethyl-2-methylpyrimidine diphosphate + 2-(2-Carboxy-4-methylthiazol-5-yl)ethyl phosphate <=> Thiamin monophosphate + Diphosphate + CO2 (R10712, EC 2.5.1.3). Catalysed by thiamine-phosphate pyrophosphorylase: thiE (ACFCLZ_11360).
* 4-Hydroxybenzoate + all-trans-Polyprenyl diphosphate <=> 4-Hydroxy-3-polyprenylbenzoate. all-trans-Polyprenyl diphosphate + 4-Hydroxybenzoate <=> 4-Hydroxy-3-polyprenylbenzoate + Diphosphate (R05000, EC 2.5.1.39). Catalysed by 4-hydroxybenzoate polyprenyltransferase: mqnP (ACFCLZ_22060).
* L-Homocysteine <=> L-Methionine. 5-Methyltetrahydrofolate + L-Homocysteine <=> Tetrahydrofolate + L-Methionine (R00946, EC 2.1.1.13). Catalysed by 5-methyltetrahydrofolate--homocysteine methyltransferase: metH (ACFCLZ_09195).
* Cob(II)yrinate a,c diamide <=> Adenosyl cobyrinate a,c diamide. 2 ATP + 2 Cob(II)yrinate a,c diamide + [Reduced NADPH---hemoprotein reductase] <=> 2 Triphosphate + 2 Adenosyl cobyrinate a,c diamide + [Oxidized NADPH---hemoprotein reductase] (R12184, EC 2.5.1.17). Catalysed by cob(I)alamin adenosyltransferase: cobO (ACFCLZ_27510).
* Phenylacetic acid <=> Phenylacetyl-CoA. ATP + Phenylacetic acid + CoA <=> AMP + Diphosphate + Phenylacetyl-CoA (R02539, EC 6.2.1.30). Catalysed by phenylacetate-CoA ligase: paaK (ACFCLZ_07255).
* Phenylacetyl-CoA <=> 2-(1,2-Epoxy-1,2-dihydrophenyl)acetyl-CoA. Phenylacetyl-CoA + Oxygen + NADPH + H+ <=> 2-(1,2-Epoxy-1,2-dihydrophenyl)acetyl-CoA + H2O + NADP+ (R09838, EC 1.14.13.149). Catalysed by ring-1,2-phenylacetyl-CoA epoxidase subunit PaaA: paaA (ACFCLZ_30530); ring-1,2-phenylacetyl-CoA epoxidase subunit PaaB: paaB (ACFCLZ_30535); ring-1,2-phenylacetyl-CoA epoxidase subunit PaaC: paaC (ACFCLZ_30540); ring-1,2-phenylacetyl-CoA epoxidase subunit PaaD: paaD (ACFCLZ_30545); ring-1,2-phenylacetyl-CoA epoxidase subunit PaaE: paaE (ACFCLZ_30550).
* Coproporphyrinogen III <=> Coproporphyrin III. Coproporphyrinogen III + 3 Oxygen <=> Coproporphyrin III + 3 Hydrogen peroxide (R04178, EC 1.3.3.15). Catalysed by protoporphyrinogen/coproporphyrinogen III oxidase: hemG.
* 3-Hydroxy-L-kynurenine <=> 3-Hydroxyanthranilate. 3-Hydroxy-L-kynurenine + H2O <=> 3-Hydroxyanthranilate + L-Alanine (R02668, EC 3.7.1.3). Catalysed by kynureninase: kynU (ACFCLZ_12355).
* Glycine <=> Iminoglycine. Glycine + Oxygen <=> Iminoglycine + Hydrogen peroxide (R07463, EC 1.4.3.19). Catalysed by glycine oxidase: thiO (ACFCLZ_11375).
* (Z)-But-2-ene-1,2,3-tricarboxylate <=> (2S,3R)-3-Hydroxybutane-1,2,3-tricarboxylate. (2S,3R)-3-Hydroxybutane-1,2,3-tricarboxylate <=> (Z)-But-2-ene-1,2,3-tricarboxylate + H2O (R04425, EC 4.2.1.99). Catalysed by aconitate hydratase A / 2-methylisocitrate dehydratase: acnA.
* Pyruvate <=> L-Alanine. L-Alanine + 2-Oxoglutarate <=> Pyruvate + L-Glutamate (R00258, EC 2.6.1.2). Catalysed by alanine-synthesizing transaminase: ACFCLZ_10125, ACFCLZ_16410.
* Indoleglycerol phosphate <=> Indole. Indoleglycerol phosphate <=> Indole + D-Glyceraldehyde 3-phosphate (R02340, EC 4.2.1.20). Catalysed by tryptophan synthase alpha chain: trpA (ACFCLZ_11005); tryptophan synthase beta chain: trpB (ACFCLZ_11010).
* Pantetheine 4'-phosphate <=> Dephospho-CoA. ATP + Pantetheine 4'-phosphate <=> Diphosphate + Dephospho-CoA (R03035, EC 2.7.7.3). Catalysed by pantetheine-phosphate adenylyltransferase: coaD (ACFCLZ_14310).
* 2-Dehydro-3-deoxy-D-arabino-heptonate 7-phosphate <=> 3-Dehydroquinate. 2-Dehydro-3-deoxy-D-arabino-heptonate 7-phosphate <=> 3-Dehydroquinate + Orthophosphate (R03083, EC 4.2.3.4). Catalysed by 3-dehydroquinate synthase: aroB (ACFCLZ_08350).
* 3-Dehydroquinate <=> 3-Dehydroshikimate. 3-Dehydroquinate <=> 3-Dehydroshikimate + H2O (R03084, EC 4.2.1.10). Catalysed by 3-dehydroquinate dehydratase II: aroQ (ACFCLZ_08345).
* Shikimate 3-phosphate <=> 5-O-(1-Carboxyvinyl)-3-phosphoshikimate. Phosphoenolpyruvate + Shikimate 3-phosphate <=> Orthophosphate + 5-O-(1-Carboxyvinyl)-3-phosphoshikimate (R03460, EC 2.5.1.19). Catalysed by 3-phosphoshikimate 1-carboxyvinyltransferase: aroA (ACFCLZ_03825), aroA (ACFCLZ_15650).
* 5-O-(1-Carboxyvinyl)-3-phosphoshikimate <=> Chorismate. 5-O-(1-Carboxyvinyl)-3-phosphoshikimate <=> Chorismate + Orthophosphate (R01714, EC 4.2.3.5). Catalysed by chorismate synthase: aroC (ACFCLZ_08360).
* Acetyl phosphate <=> Acetyl-CoA. Acetyl-CoA + Orthophosphate <=> CoA + Acetyl phosphate (R00230, EC 2.3.1.8). Catalysed by phosphate acetyltransferase: pta (ACFCLZ_14780).
* Acetate <=> Acetyl-CoA. ATP + Acetate + CoA <=> AMP + Diphosphate + Acetyl-CoA (R00235, EC 6.2.1.1). Catalysed by acetyl-CoA synthetase: acs (ACFCLZ_17765).
* 5,10-Methylenetetrahydrofolate <=> 5-Methyltetrahydrofolate. 5-Methyltetrahydrofolate + NAD+ <=> 5,10-Methylenetetrahydrofolate + NADH + H+ (R07168, EC 1.5.1.54). Catalysed by methylenetetrahydrofolate reductase (NADH): metF (ACFCLZ_11350).
* 2-Oxo-3-hydroxy-4-phosphobutanoate <=> O-Phospho-4-hydroxy-L-threonine. O-Phospho-4-hydroxy-L-threonine + 2-Oxoglutarate <=> 2-Oxo-3-hydroxy-4-phosphobutanoate + L-Glutamate (R05085, EC 2.6.1.52). Catalysed by phosphoserine aminotransferase: serC.
* Thiamin monophosphate <=> Thiamine. Thiamin monophosphate + H2O <=> Thiamine + Orthophosphate (R02135, EC 3.1.3.100). Catalysed by ribosome biogenesis GTPase / thiamine phosphate phosphatase: rsgA (ACFCLZ_10395), rsgA (ACFCLZ_15655).
* 2-trans,6-trans-Farnesal <=> Farnesoic acid. 2-trans,6-trans-Farnesal + NAD+ + H2O <=> Farnesoic acid + NADH + H+ (R08146, EC 1.2.1.3). Catalysed by aldehyde dehydrogenase (NAD+): ACFCLZ_10960, ACFCLZ_23565, ACFCLZ_31615.
* 5,6-Dihydrouracil <=> 3-Ureidopropionate. 5,6-Dihydrouracil + H2O <=> 3-Ureidopropionate (R02269, EC 3.5.2.2). Catalysed by dihydropyrimidinase: hydA (ACFCLZ_30400).
* (R)-5,6-Dihydrothymine <=> (R)-3-Ureidoisobutyrate. (R)-5,6-Dihydrothymine + H2O <=> (R)-3-Ureidoisobutyrate (R03055, EC 3.5.2.2). Catalysed by dihydropyrimidinase: hydA.
* Orotidine 5'-phosphate <=> UMP. Orotidine 5'-phosphate <=> UMP + CO2 (R00965, EC 4.1.1.23). Catalysed by orotidine-5'-phosphate decarboxylase: pyrF (ACFCLZ_08250).
* (S)-Malate <=> Glyoxylate. (S)-Malate + CoA <=> Acetyl-CoA + H2O + Glyoxylate (R00472, EC 2.3.3.9). Catalysed by malate synthase: aceB (ACFCLZ_31005).
* (2S)-Lactyl-2-diphospho-5'-guanosine + 7,8-Didemethyl-8-hydroxy-5-deazariboflavin <=> Coenzyme F420-0. 7,8-Didemethyl-8-hydroxy-5-deazariboflavin + (2S)-Lactyl-2-diphospho-5'-guanosine <=> Coenzyme F420-0 + GMP (R09398, EC 2.7.8.28). Catalysed by LPPG:FO 2-phospho-L-lactate transferase: cofD (ACFCLZ_24050).
* 7,8-Diaminononanoate <=> Dethiobiotin. ATP + 7,8-Diaminononanoate + CO2 <=> ADP + Orthophosphate + Dethiobiotin (R03182, EC 6.3.3.3). Catalysed by dethiobiotin synthetase: bioD (ACFCLZ_04660).
* Dethiobiotin <=> Biotin. Dethiobiotin + Sulfur donor + 2 S-Adenosyl-L-methionine + 2 e- + 2 H+ <=> Biotin + 2 L-Methionine + 2 5'-Deoxyadenosine (R01078, EC 2.8.1.6). Catalysed by biotin synthase: bioB (ACFCLZ_04650).
* (Gal)1 (GlcNAc)2 (S)1 <=> (Gal)1 (GlcNAc)1 (S)1. G13074 + H2O <=> G01391 + N-Acetyl-D-glucosamine (R07809, EC 3.2.1.52). Catalysed by hexosaminidase: ACFCLZ_06630.
* (Gal)1 (GlcNAc)2 (S)2 <=> (Gal)1 (GlcNAc)1 (S)1. G13073 + H2O <=> G01391 + N-Acetyl-D-glucosamine 6-sulfate (R07810, EC 3.2.1.52). Catalysed by hexosaminidase: ACFCLZ_06630.
* O-Demethyl-N-demethyl-staurosporine <=> 3'-Demethylstaurosporine (R11129). Catalysed by N-methyltransferase StaMA: ACFCLZ_12450.
* 3-[(1-Carboxyvinyl)oxy]benzoate <=> 6-Amino-6-deoxyfutalosine. S-Adenosyl-L-methionine + 3-[(1-Carboxyvinyl)oxy]benzoate + H2O <=> 6-Amino-6-deoxyfutalosine + L-Methionine + HCO3- (R10667, EC 2.5.1.120). Catalysed by aminodeoxyfutalosine synthase: mqnE (ACFCLZ_22140).
* Dehypoxanthine futalosine <=> Cyclic dehypoxanthine futalosine. Dehypoxanthine futalosine + S-Adenosyl-L-methionine <=> Cyclic dehypoxanthine futalosine + 5'-Deoxyadenosine + L-Methionine (R08588, EC 1.21.98.1). Catalysed by cyclic dehypoxanthinyl futalosine synthase: mqnC (ACFCLZ_17195).
* Indoleglycerol phosphate <=> L-Tryptophan. L-Serine + Indoleglycerol phosphate <=> L-Tryptophan + D-Glyceraldehyde 3-phosphate + H2O (R02722, EC 4.2.1.20). Catalysed by tryptophan synthase alpha chain: trpA; tryptophan synthase beta chain: trpB.
* 4-Fumarylacetoacetate <=> Acetoacetate + Fumarate. Acetoacetate + Fumarate <=> 4-Fumarylacetoacetate + H2O (R01364, EC 3.7.1.2). Catalysed by fumarylacetoacetase: fahA (ACFCLZ_30145).
* Pantothenate <=> D-4'-Phosphopantothenate. ATP + Pantothenate <=> ADP + D-4'-Phosphopantothenate (R03018, EC 2.7.1.33). Catalysed by type I pantothenate kinase: coaA (ACFCLZ_22975).
* Octaketide bicyclic intermediate <=> (S)-Chiral alcohol. Octaketide bicyclic intermediate + NADPH + H+ <=> (S)-Chiral alcohol + NADP+ (R09306, EC 1.1.1.-). Catalysed by ketoreductase RED1: ACFCLZ_05700.
* (S)-Chiral alcohol <=> (S)-Hemiketal (R09307). Catalysed by ketoreductase RED1: ACFCLZ_05700.
* (S)-Hemiketal <=> (S)-DNPA. (S)-Hemiketal <=> (S)-DNPA + H2O (R09308, EC 4.2.1.-). Catalysed by ketoreductase RED1: ACFCLZ_05700.
* 3-Aminopropanal <=> beta-Alanine. 3-Aminopropanal + NAD+ + H2O <=> beta-Alanine + NADH + H+ (R00904, EC 1.2.1.3). Catalysed by aldehyde dehydrogenase (NAD+): ACFCLZ_10960, ACFCLZ_23565, ACFCLZ_31615.
* 8-Amino-7-(carboxyamino)nonanoate <=> Dethiobiotin. 8-Amino-7-(carboxyamino)nonanoate + ATP <=> Dethiobiotin + ADP + Orthophosphate (R12934, EC 6.3.3.3). Catalysed by dethiobiotin synthetase: bioD.
* dTDP-glucose <=> dTDP-4-oxo-6-deoxy-D-glucose. dTDP-glucose <=> dTDP-4-oxo-6-deoxy-D-glucose + H2O (R06513, EC 4.2.1.46). Catalysed by dTDP-glucose 4,6-dehydratase: rfbB (ACFCLZ_10790), rfbB (ACFCLZ_22770).
* N4-Acetylaminobutanal <=> 4-Acetamidobutanoate. N4-Acetylaminobutanal + NAD+ + H2O <=> 4-Acetamidobutanoate + NADH + H+ (R05050, EC 1.2.1.3). Catalysed by aldehyde dehydrogenase (NAD+): ACFCLZ_10960, ACFCLZ_23565, ACFCLZ_31615.
* L-Glutamate <=> L-Glutamyl 5-phosphate. ATP + L-Glutamate <=> ADP + L-Glutamyl 5-phosphate (R00239, EC 2.7.2.11). Catalysed by glutamate 5-kinase: proB (ACFCLZ_13325), proB (ACFCLZ_28535).
* (R)-2-Methylmalate <=> 2-Methylmaleate. (R)-2-Methylmalate <=> 2-Methylmaleate + H2O (R03896, EC 4.2.1.35). Catalysed by 3-isopropylmalate/(R)-2-methylmalate dehydratase large subunit: leuC; 3-isopropylmalate/(R)-2-methylmalate dehydratase small subunit: leuD.
* 2-Methylmaleate <=> D-erythro-3-Methylmalate. 2-Methylmaleate + H2O <=> D-erythro-3-Methylmalate (R03898, EC 4.2.1.35). Catalysed by 3-isopropylmalate/(R)-2-methylmalate dehydratase large subunit: leuC; 3-isopropylmalate/(R)-2-methylmalate dehydratase small subunit: leuD.
* cis-4-Hydroxy-D-proline <=> 1-Pyrroline-4-hydroxy-2-carboxylate. cis-4-Hydroxy-D-proline + Acceptor <=> 1-Pyrroline-4-hydroxy-2-carboxylate + Reduced acceptor (R11428, EC 1.5.99.-). Catalysed by D-hydroxyproline dehydrogenase subunit beta: ACFCLZ_09075; D-hydroxyproline dehydrogenase subunit alpha: ACFCLZ_09065.
* 2,5-Dioxopentanoate <=> 2-Oxoglutarate. 2,5-Dioxopentanoate + NADP+ + H2O <=> 2-Oxoglutarate + NADPH + H+ (R00264, EC 1.2.1.3). Catalysed by aldehyde dehydrogenase (NAD+): ACFCLZ_10960, ACFCLZ_23565, ACFCLZ_31615.
* Guanine <=> Xanthine. Guanine + H2O <=> Xanthine + Ammonia (R01676, EC 3.5.4.3). Catalysed by guanine deaminase: guaD (ACFCLZ_29465).
* 4-Amino-5-hydroxymethyl-2-methylpyrimidine diphosphate + 4-Methyl-5-(2-phosphooxyethyl)thiazole <=> Thiamin monophosphate. 4-Amino-5-hydroxymethyl-2-methylpyrimidine diphosphate + 4-Methyl-5-(2-phosphooxyethyl)thiazole <=> Diphosphate + Thiamin monophosphate (R03223, EC 2.5.1.3). Catalysed by thiamine-phosphate pyrophosphorylase: thiE.
* Prephenate <=> Phenylpyruvate. Prephenate <=> Phenylpyruvate + H2O + CO2 (R01373, EC 4.2.1.51). Catalysed by prephenate dehydratase: pheA (ACFCLZ_19955).
* 4-Aminobutanoate <=> Succinate semialdehyde. 4-Aminobutanoate + 2-Oxoglutarate <=> Succinate semialdehyde + L-Glutamate (R01648, EC 2.6.1.19). Catalysed by 4-aminobutyrate aminotransferase / (S)-3-amino-2-methylpropionate transaminase / 5-aminovalerate transaminase: gabT.
* dTDP-3-amino-3,6-dideoxy-D-glucose <=> dTDP-D-mycaminose. dTDP-3-amino-3,6-dideoxy-D-glucose + 2 S-Adenosyl-L-methionine <=> dTDP-D-mycaminose + 2 S-Adenosyl-L-homocysteine + 2 H+ (R06439, EC 2.1.1.235). Catalysed by dTDP-3-amino-3,6-dideoxy-alpha-D-glucopyranose N,N-dimethyltransferase: ACFCLZ_09505.
* L-Arogenate <=> L-Phenylalanine. L-Arogenate <=> L-Phenylalanine + H2O + CO2 (R00691, EC 4.2.1.51). Catalysed by prephenate dehydratase: pheA.
* UDP-N-acetyl-alpha-D-glucosamine <=> UDP-N-acetyl-D-mannosamine (R00420, EC 5.1.3.14). Catalysed by UDP-N-acetylglucosamine 2-epimerase (non-hydrolysing): wecB (ACFCLZ_13430), wecB (ACFCLZ_33845).
* Hexadecanoic acid <=> Palmitoyl-CoA. ATP + Hexadecanoic acid + CoA <=> AMP + Palmitoyl-CoA + Diphosphate (R01280, EC 6.2.1.3). Catalysed by long-chain-fatty-acid---CoA ligase: ACFCLZ_11470.
* Ubiquinone + NADH + H+ => Ubiquinol + NAD+. Ubiquinone + NADH + H+ + 4 H+ <=> Ubiquinol + NAD+ + 4 H+ (R11945, EC 7.1.1.2). Catalysed by NADH-quinone oxidoreductase subunit D: ACFCLZ_17140; NADH-quinone oxidoreductase subunit E: nuoE (ACFCLZ_17135); NADH-quinone oxidoreductase subunit F: nuoF (ACFCLZ_17130); NADH-quinone oxidoreductase subunit H: nuoH (ACFCLZ_17120), nuoH (ACFCLZ_22195); NADH-quinone oxidoreductase subunit K: nuoK (ACFCLZ_17105), nuoK (ACFCLZ_22210); NADH-quinone oxidoreductase subunit M: ACFCLZ_17095.
* D-Ribose 5-phosphate + D-Glyceraldehyde 3-phosphate + L-Glutamine <=> Pyridoxal phosphate. D-Ribose 5-phosphate + D-Glyceraldehyde 3-phosphate + L-Glutamine <=> Pyridoxal phosphate + L-Glutamate + 3 H2O + Orthophosphate (R10089, EC 4.3.3.6). Catalysed by pyridoxal 5'-phosphate synthase pdxS subunit: pdxS (ACFCLZ_08515); pyridoxal 5'-phosphate synthase pdxT subunit: pdxT (ACFCLZ_08510).
* 2-Oxoadipate <=> Glutaryl-CoA. 2-Oxoadipate + CoA + NAD+ <=> Glutaryl-CoA + CO2 + NADH + H+ (R01933, EC 1.2.1.-). Catalysed by dihydrolipoyl dehydrogenase: lpdA.
* Malonyl-[acyl-carrier protein] + Hexadecanoyl-[acp] <=> 3-Oxostearoyl-[acp]. Hexadecanoyl-[acp] + Malonyl-[acyl-carrier protein] <=> 3-Oxostearoyl-[acp] + Acyl-carrier protein + CO2 (R07762, EC 2.3.1.179). Catalysed by 3-oxoacyl-[acyl-carrier-protein] synthase II: ACFCLZ_34875.
* 3-Oxostearoyl-[acp] <=> (3R)-3-Hydroxyoctadecanoyl-[acyl-carrier protein]. 3-Oxostearoyl-[acp] + NADPH + H+ <=> (3R)-3-Hydroxyoctadecanoyl-[acyl-carrier protein] + NADP+ (R07763, EC 1.1.1.100). Catalysed by 3-oxoacyl-[acyl-carrier protein] reductase: ACFCLZ_27700, fabG, ACFCLZ_34055.
* Retinol <=> Retinal. Retinol + NAD+ <=> Retinal + NADH + H+ (R02124, EC 1.1.1.1). Catalysed by alcohol dehydrogenase: ACFCLZ_00980.
* Acetoacetyl-CoA <=> Acetoacetate. Succinyl-CoA + Acetoacetate <=> Succinate + Acetoacetyl-CoA (R00410, EC 2.8.3.5). Catalysed by 3-oxoacid CoA-transferase subunit A: ACFCLZ_24925.
* Butanoyl-CoA <=> Crotonoyl-CoA. Butanoyl-CoA + NADP+ <=> Crotonoyl-CoA + NADPH + H+ (R09738, EC 1.3.1.86). Catalysed by crotonyl-CoA reductase: ccrA (ACFCLZ_04835), ccrA (ACFCLZ_27570).
* 3-Oxopropanoate <=> beta-Alanine. beta-Alanine + 2-Oxoglutarate <=> 3-Oxopropanoate + L-Glutamate (R00908, EC 2.6.1.19). Catalysed by 4-aminobutyrate aminotransferase / (S)-3-amino-2-methylpropionate transaminase / 5-aminovalerate transaminase: gabT.
* Propanoyl-CoA <=> Propanoyl phosphate. Propanoyl-CoA + Orthophosphate <=> Propanoyl phosphate + CoA (R00921, EC 2.3.1.8). Catalysed by phosphate acetyltransferase: pta.
* Propanoyl-CoA <=> Enzyme N6-(S-propyldihydrolipoyl)lysine. Propanoyl-CoA + Enzyme N6-(dihydrolipoyl)lysine <=> CoA + Enzyme N6-(S-propyldihydrolipoyl)lysine (R10998, EC 2.3.1.168). Catalysed by 2-oxoisovalerate dehydrogenase E2 component (dihydrolipoyl transacylase): ACFCLZ_19110.
* 2,5-Dichloro-4-oxohex-2-enedioate <=> 2,5-Dichloro-carboxymethylenebut-2-en-4-olide. 2,5-Dichloro-carboxymethylenebut-2-en-4-olide + H2O <=> 2,5-Dichloro-4-oxohex-2-enedioate (R06835, EC 3.1.1.45). Catalysed by carboxymethylenebutenolidase: ACFCLZ_04300, ACFCLZ_32585.
* L-Glutamate <=> L-Glutamine. L-Glutamine + H2O <=> L-Glutamate + Ammonia (R00256, EC 3.5.1.2, 6.3.5.5). Catalysed by carbamoyl-phosphate synthase large subunit: carB; carbamoyl-phosphate synthase small subunit: carA; phosphoribosylformylglycinamidine synthase subunit PurQ / glutaminase: purQ.
* 2-Oxoglutarate <=> L-Glutamate. 2 L-Glutamate + NADP+ <=> L-Glutamine + 2-Oxoglutarate + NADPH + H+ (R00114, EC 1.4.1.13). Catalysed by glutamate synthase (NADPH) large chain: gltB; glutamate synthase (NADPH) small chain: ACFCLZ_10970.
* L-Threonine <=> L-2-Amino-3-oxobutanoic acid. L-Threonine + NAD+ <=> L-2-Amino-3-oxobutanoic acid + NADH + H+ (R01465, EC 1.1.1.103). Catalysed by threonine 3-dehydrogenase: tdh (ACFCLZ_04585).
* Ammonia <=> Hydroxylamine. Ammonia + NAD+ + H2O <=> Hydroxylamine + NADH + H+ (R00143, EC 1.7.99.1). Catalysed by hydroxylamine reductase: hcp (ACFCLZ_05345).
* Acetate <=> Acetyl adenylate. ATP + Acetate <=> Diphosphate + Acetyl adenylate (R00316, EC 6.2.1.1). Catalysed by acetyl-CoA synthetase: acs.
* Acetyl adenylate <=> Acetyl-CoA. Acetyl adenylate + CoA <=> AMP + Acetyl-CoA (R00236, EC 6.2.1.1). Catalysed by acetyl-CoA synthetase: acs.
* Acetaldehyde <=> Acetate. Acetaldehyde + NAD+ + H2O <=> Acetate + NADH + H+ (R00710, EC 1.2.1.3). Catalysed by aldehyde dehydrogenase (NAD+): ACFCLZ_10960, ACFCLZ_23565, ACFCLZ_31615.
* Pyruvate <=> Acetyl-CoA. Pyruvate + CoA + NAD+ <=> Acetyl-CoA + CO2 + NADH + H+ (R00209, EC 1.2.1.104). Catalysed by pyruvate dehydrogenase E1 component: aceE (ACFCLZ_12715); dihydrolipoyl dehydrogenase: lpdA; pyruvate dehydrogenase E2 component (dihydrolipoyllysine-residue acetyltransferase): sucB (ACFCLZ_11685).
* Pyruvate <=> Acetyl-CoA. Acetyl-CoA + Formate <=> CoA + Pyruvate (R00212, EC 2.3.1.54). Catalysed by formate C-acetyltransferase: pflB (ACFCLZ_37225).
* Pyruvate <=> Mercaptopyruvate. Mercaptopyruvate + Thioredoxin <=> Hydrogen sulfide + Pyruvate + Thioredoxin disulfide (R03105, EC 2.8.1.2). Catalysed by thiosulfate/3-mercaptopyruvate sulfurtransferase: ACFCLZ_20965.
* Phosphoenolpyruvate <=> Pyruvate. Nucleoside triphosphate + Pyruvate <=> NDP + Phosphoenolpyruvate (R02320, EC 2.7.1.40). Catalysed by pyruvate kinase: pyk.
* Enolpyruvoyl-2-diphospho-5'-guanosine <=> Dehydro coenzyme F420-0. Enolpyruvoyl-2-diphospho-5'-guanosine + 7,8-Didemethyl-8-hydroxy-5-deazariboflavin <=> GMP + Dehydro coenzyme F420-0 (R12648, EC 2.7.8.28). Catalysed by LPPG:FO 2-phospho-L-lactate transferase: cofD.
* 2-Oxoglutarate <=> Succinyl-CoA. 2-Oxoglutarate + CoA + NAD+ <=> Succinyl-CoA + CO2 + NADH + H+ (R08549, EC 1.2.1.105). Catalysed by dihydrolipoyl dehydrogenase: lpdA.
* D-Glutamate <=> D-Glutamine. D-Glutamine + H2O <=> D-Glutamate + Ammonia (R01579, EC 3.5.1.2). Catalysed by phosphoribosylformylglycinamidine synthase subunit PurQ / glutaminase: purQ.
* 2-Methylpropanoyl-CoA <=> 2-Methylprop-2-enoyl-CoA. 2-Methylpropanoyl-CoA + Acceptor <=> 2-Methylprop-2-enoyl-CoA + Reduced acceptor (R02661, EC 1.3.8.7). Catalysed by acyl-CoA dehydrogenase: ACFCLZ_30245.
* (S)-Methylmalonate semialdehyde <=> Methylmalonate. (S)-Methylmalonate semialdehyde + NAD+ + H2O <=> Methylmalonate + NADH + H+ (R03869, EC 1.2.1.3). Catalysed by aldehyde dehydrogenase (NAD+): ACFCLZ_10960, ACFCLZ_23565, ACFCLZ_31615.
* (S)-Methylmalonate semialdehyde <=> L-3-Aminoisobutanoate. L-3-Aminoisobutanoate + 2-Oxoglutarate <=> (S)-Methylmalonate semialdehyde + L-Glutamate (R04188, EC 2.6.1.22). Catalysed by 4-aminobutyrate aminotransferase / (S)-3-amino-2-methylpropionate transaminase / 5-aminovalerate transaminase: gabT.
* 2-Methylpropanoyl-CoA <=> [Dihydrolipoyllysine-residue (2-methylpropanoyl)transferase] S-(2-methylpropanoyl)dihydrolipoyllysine. 2-Methylpropanoyl-CoA + Enzyme N6-(dihydrolipoyl)lysine <=> CoA + [Dihydrolipoyllysine-residue (2-methylpropanoyl)transferase] S-(2-methylpropanoyl)dihydrolipoyllysine (R02662, EC 2.3.1.168). Catalysed by 2-oxoisovalerate dehydrogenase E2 component (dihydrolipoyl transacylase): ACFCLZ_19110.
* Maleylpyruvate <=> 3-Fumarylpyruvate (R03868, EC 5.2.1.4). Catalysed by maleylpyruvate isomerase: ACFCLZ_26825.
* Mandelonitrile <=> Prunasin. Prunasin + H2O <=> Mandelonitrile + D-Glucose (R02558, EC 3.2.1.21). Catalysed by beta-glucosidase: ACFCLZ_26510.
* Prunasin <=> Amygdalin. Prunasin + D-Glucose <=> Amygdalin + H2O (R02985, EC 3.2.1.21). Catalysed by beta-glucosidase: ACFCLZ_26510.
* Quercetin <=> Isoquercitrin. Isoquercitrin + H2O <=> Quercetin + beta-D-Glucose (R13065, EC 3.2.1.21). Catalysed by beta-glucosidase: ACFCLZ_26510.
* Itaconate <=> Itaconyl-CoA. ATP + Itaconate + CoA <=> ADP + Orthophosphate + Itaconyl-CoA (R02404, EC 6.2.1.5). Catalysed by succinyl-CoA synthetase alpha subunit: sucD; succinyl-CoA synthetase beta subunit: sucC.
* 6-Deoxy-5-ketofructose 1-phosphate <=> 2-Amino-3,7-dideoxy-D-threo-hept-6-ulosonic acid. L-Aspartate 4-semialdehyde + 6-Deoxy-5-ketofructose 1-phosphate <=> 2-Amino-3,7-dideoxy-D-threo-hept-6-ulosonic acid + Hydroxypyruvaldehyde phosphate (R08568, EC 2.2.1.10). Catalysed by fructose-bisphosphate aldolase / 2-amino-3,7-dideoxy-D-threo-hept-6-ulosonate synthase: ACFCLZ_05050.
* D-Fructose 6-phosphate <=> D-Fructose 1,6-bisphosphate. Diphosphate + D-Fructose 6-phosphate <=> Orthophosphate + D-Fructose 1,6-bisphosphate (R00764, EC 2.7.1.90). Catalysed by ATP-dependent phosphofructokinase / diphosphate-dependent phosphofructokinase: ACFCLZ_33405.
* GTP <=> Guanosine 3'-diphosphate 5'-triphosphate. ATP + GTP <=> AMP + Guanosine 3'-diphosphate 5'-triphosphate (R00429, EC 2.7.6.5). Catalysed by GTP diphosphokinase / guanosine-3',5'-bis(diphosphate) 3'-diphosphatase: ACFCLZ_25505.
* Guanosine 3',5'-bis(diphosphate) <=> GDP. Guanosine 3',5'-bis(diphosphate) + H2O <=> GDP + Diphosphate (R00336, EC 3.1.7.2). Catalysed by GTP diphosphokinase / guanosine-3',5'-bis(diphosphate) 3'-diphosphatase: ACFCLZ_25505.
* GDP <=> GTP. GTP + Pyruvate <=> GDP + Phosphoenolpyruvate (R00430, EC 2.7.1.40). Catalysed by pyruvate kinase: pyk.
* GTP <=> 3',5'-Cyclic GMP. GTP <=> 3',5'-Cyclic GMP + Diphosphate (R00434, EC 4.6.1.1). Catalysed by adenylate cyclase: ACFCLZ_23640.
* Guanine <=> GMP. GMP + Diphosphate <=> Guanine + 5-Phospho-alpha-D-ribose 1-diphosphate (R01229, EC 2.4.2.8). Catalysed by hypoxanthine phosphoribosyltransferase: hpt (ACFCLZ_21075).
* Xanthine <=> Xanthosine 5'-phosphate. Xanthosine 5'-phosphate + Diphosphate <=> Xanthine + 5-Phospho-alpha-D-ribose 1-diphosphate (R02142, EC 2.4.2.8). Catalysed by hypoxanthine phosphoribosyltransferase: hpt.
* dGTP <=> dGMP. dGTP + H2O <=> dGMP + Diphosphate (R01855, EC 3.6.1.-). Catalysed by XTP/dITP diphosphohydrolase: rdgB (ACFCLZ_24650).
* Tetrahydrofolate <=> 10-Formyltetrahydrofolate. 10-Formyltetrahydrofolate + H2O <=> Formate + Tetrahydrofolate (R00944, EC 3.5.1.10). Catalysed by formyltetrahydrofolate deformylase: purU (ACFCLZ_17265).
* Tetrahydrofolate <=> 10-Formyltetrahydrofolate. L-Methionyl-tRNA + 10-Formyltetrahydrofolate <=> Tetrahydrofolate + N-Formylmethionyl-tRNA (R03940, EC 2.1.2.9). Catalysed by methionyl-tRNA formyltransferase: fmt (ACFCLZ_08205).
* Tetrahydrofolate <=> 5,10-Methenyltetrahydrofolate. 5'-Phosphoribosylglycinamide + 5,10-Methenyltetrahydrofolate + H2O <=> 5'-Phosphoribosyl-N-formylglycinamide + Tetrahydrofolate (R04326, EC 2.1.2.2). Catalysed by phosphoribosylglycinamide formyltransferase 1: ACFCLZ_10800.
* Thiosulfate <=> Sulfite. Thiosulfate + Cyanide ion <=> Sulfite + Thiocyanate (R01931, EC 2.8.1.1). Catalysed by thiosulfate/3-mercaptopyruvate sulfurtransferase: ACFCLZ_20965.
* AMP <=> Adenosine. ATP + Adenosine <=> ADP + AMP (R00185, EC 2.7.1.20). Catalysed by adenosine kinase: ACFCLZ_11590.
* ATP <=> 3',5'-Cyclic AMP. ATP <=> 3',5'-Cyclic AMP + Diphosphate (R00089, EC 4.6.1.1). Catalysed by adenylate cyclase: ACFCLZ_23640.
* dATP <=> dADP. dATP + Pyruvate <=> dADP + Phosphoenolpyruvate (R01138, EC 2.7.1.40). Catalysed by pyruvate kinase: pyk.
* Cob(I)yrinate a,c diamide <=> Adenosyl cobyrinate a,c diamide. Cob(I)yrinate a,c diamide + ATP <=> Adenosyl cobyrinate a,c diamide + Triphosphate (R05220, EC 2.5.1.17). Catalysed by cob(I)alamin adenosyltransferase: cobO.
* IMP <=> Hypoxanthine. IMP + Diphosphate <=> Hypoxanthine + 5-Phospho-alpha-D-ribose 1-diphosphate (R01132, EC 2.4.2.8). Catalysed by hypoxanthine phosphoribosyltransferase: hpt.
* Dimethylallyl diphosphate <=> tRNA containing 6-isopentenyladenosine. Dimethylallyl diphosphate + tRNA adenine <=> Diphosphate + tRNA containing 6-isopentenyladenosine (R01122, EC 2.5.1.75). Catalysed by tRNA dimethylallyltransferase: miaA (ACFCLZ_25490).
* 3-Methyl-2-oxobutanoic acid <=> L-Valine. L-Valine + Pyruvate <=> 3-Methyl-2-oxobutanoic acid + L-Alanine (R01215, EC 2.6.1.66). Catalysed by alanine-synthesizing transaminase: ACFCLZ_10125, ACFCLZ_16410.

Name of this pathway: Metabolic pathways - Kitasatospora purpeofusca
KEGG pathway kpur01100
